One subsystem of Lactobacillus delbrueckii subsp. bulgaricus ATCC BAA-365 (opencobra/cobratoolbox), a genome-scale metabolic model of Lactobacillus delbrueckii subsp. bulgaricus: 24 reactions and 23 genes.

reaction | equation | compartment | EC | gene rule | PMID
6-phospho-beta-glucosidase | H2O + Salicin 6-phosphate => 2-(Hydroxymethyl)phenol + D-Glucose 6-phosphate | cytosol | 3.2.1.86 | 321956.5.peg.228 | -
alpha-D-Glucose 6-phosphate ketol-isomerase | D-Glucose 6-phosphate <=> beta-D-glucose 6-phosphate | cytosol | 5.1.3.15, 5.3.1.9 | 321956.5.peg.558 | -
beta-D-Glucose 6-phosphate ketol-isomerase | beta-D-glucose 6-phosphate <=> D-Fructose 6-phosphate | cytosol | 5.3.1.9 | 321956.5.peg.558 | -
Phosphofructokinase | ATP + D-Fructose 6-phosphate => ADP + D-Fructose 1,6-bisphosphate + H+ | cytosol | 2.7.1.11 | 321956.7.peg.1602 or 321956.5.peg.677 | -
Fructose-Bisphosphate Aldolase | D-Fructose 1,6-bisphosphate <=> Dihydroxyacetone phosphate + Glyceraldehyde 3-phosphate | cytosol | 4.1.2.13 | 321956.5.peg.1246 | -
Triose-Phosphate Isomerase | Dihydroxyacetone phosphate <=> Glyceraldehyde 3-phosphate | cytosol | 5.3.1.1 | 321956.5.peg.506 | -
glyceraldehyde-3-phosphate dehydrogenase (NADP+) irreversible | Glyceraldehyde 3-phosphate + H2O + NADP+ => 3-Phospho-D-glycerate + 2 H+ + NADPH | cytosol | - | 321956.5.peg.943 | -
Phosphoglycerate Kinase | 3-Phospho-D-glycerate + ATP <=> 3-Phospho-D-glyceroyl phosphate + ADP | cytosol | 2.7.2.3 | 321956.5.peg.505 | -
Glyceraldehyde-3-Phosphate Dehydrogenase | Glyceraldehyde 3-phosphate + NAD+ + phosphate <=> 3-Phospho-D-glyceroyl phosphate + H+ + NADH | cytosol | 1.2.1.12, 1.2.1.59 | 321956.5.peg.504 | -
Phosphoglycerate Mutase | D-Glycerate 2-phosphate <=> 3-Phospho-D-glycerate | cytosol | 5.4.2.1, 5.4.2.11, 5.4.2.12 | 321956.5.peg.1390 or 321956.5.peg.1504 or 321956.5.peg.183 | -
Glucose-6-Phosphate Isomerase | D-Glucose 6-phosphate <=> D-Fructose 6-phosphate | cytosol | 5.3.1.9 | 321956.7.peg.624 | -
Phosphoglucomutase | D-Glucose 1-phosphate <=> D-Glucose 6-phosphate | cytosol | 5.4.2.2, 5.4.2.5, 5.4.2.8 | 321956.5.peg.1413 | -
Salicin 6 phosphate glucohydrolase | H2O + Salicin 6-phosphate => 2-(Hydroxymethyl)phenol + beta-D-glucose 6-phosphate | cytosol | - | 321956.5.peg.228 | -
Arbutin 6-phosphate glucohydrolase | Arbutin 6-phosphate + H2O => D-Glucose 6-phosphate + Hydroquinone | cytosol | 3.2.1.86 | 321956.5.peg.228 | -
Arbutin 6-phosphate glucohydrolase | Arbutin 6-phosphate + H2O => beta-D-glucose 6-phosphate + Hydroquinone | cytosol | - | 321956.5.peg.228 | -
alcohol dehydrogenase (ethanol) | ethanol + NAD+ <=> acetaldehyde + H+ + NADH | cytosol | 1.1.1.1, 1.1.1.71 | 321956.5.peg.1372 | -
6-phospho-beta-glucosidase | 6-Phospho-beta-D-glucosyl-(1,4)-D-glucose + H2O => D-Glucose 6-phosphate + D-glucose | cytosol | - | 321956.5.peg.228 | -
Hexokinase (D-Glucose:ATP) | ATP + D-glucose => ADP + D-Glucose 6-phosphate + H+ | cytosol | 2.7.1.1, 2.7.1.2 | 321956.5.peg.86 | -
Enolase | D-Glycerate 2-phosphate <=> H2O + Phosphoenolpyruvate | cytosol | 4.2.1.11 | 321956.5.peg.1043 | -
Pyruvate Kinase | ADP + H+ + Phosphoenolpyruvate => ATP + pyruvate | cytosol | 2.7.1.40 | 321956.5.peg.678 | -
L-Lactate Dehydrogenase | (S)-lactate + NAD+ <=> H+ + NADH + pyruvate | cytosol | 1.1.1.27 | 321956.5.peg.67 or 321956.5.peg.87 | -
fructose-1-phosphate kinase | ATP + D-Fructose 1-phosphate => ADP + D-Fructose 1,6-bisphosphate + H+ | cytosol | 2.7.1.56 | 321956.5.peg.1591 | -
pyruvate dehydrogenase (dihydrolipoamide dehydrogenase) | dihydrolipoamide + NAD+ => H+ + lipoamide + NADH | cytosol | - | 321956.5.peg.622 | -
Phosphofructokinase | ATP + D-Tagatose 6-phosphate => ADP + H+ + D-Tagatose 1,6-biphosphate | cytosol | 2.7.1.11, 2.7.1.144, 2.7.1.56 | 321956.5.peg.1412 or 321956.5.peg.1591 or 321956.5.peg.677 | -

Genes: 321956.5.peg.228, 321956.5.peg.1372, 321956.5.peg.943, 321956.5.peg.1043, 321956.5.peg.1246, 321956.5.peg.1591, 321956.5.peg.558, 321956.5.peg.504, 321956.5.peg.86, 321956.5.peg.67, 321956.5.peg.87, 321956.5.peg.622, 321956.7.peg.1602, 321956.5.peg.677, 321956.5.peg.1412, 321956.7.peg.624, 321956.5.peg.505, 321956.5.peg.1390, 321956.5.peg.1504, 321956.5.peg.183, 321956.5.peg.1413, 321956.5.peg.678, 321956.5.peg.506

Subsystem: Glycolysis/gluconeogenesis